Pathway: Riboflavin metabolism - Rhodococcus sp. DK176
KEGG pathway rhde00740
Organism: Rhodococcus sp. DK176
Genes are placed on KEGG's reference pathway by orthology. The organism may not use every step.
Only part of this genome's gene assignments is listed here.
Class: Metabolism > Metabolism of cofactors and vitamins

Reactions
- Reduced FMN => Dimethylbenzimidazole. Reduced FMN + Oxygen <=> Dimethylbenzimidazole + D-Erythrose 4-phosphate + H2O (R09083, EC 1.13.11.79). Catalysed by 5,6-dimethylbenzimidazole synthase: bluB (PSR88_32675).
